Bisphenol degradation in Dickeya dadantii (strain 3937)
Subsystem of Path2Models BMID000000141908, a genome-scale metabolic model of Dickeya dadantii (strain 3937). It holds 1 reaction and 1 gene.
The model assigns no subsystems; reactions are grouped by the KEGG pathway of their KEGG reaction, so a group may be only a fragment of its pathway. Arrows are two-way because the pipeline did not curate directions.

reaction | equation | compartment | EC | gene rule | PMID
MNXR16972_i: R06891 | H(+) + NADH(2-) + 4'-hydroxyacetophenone <-> 4-(1-hydroxyethyl)phenol + NAD(+) | intracellular | 1.1.1.- | Dda3937_00657 | -